Path2Models BMID000000141853: Pentose and glucuronate interconversions
Organism: Salmonella enterica subsp. enterica serovar Typhimurium str. T000240
25 reactions and 45 genes.
The model assigns no subsystems; reactions are grouped by the KEGG pathway of their KEGG reaction, so a group may be only a fragment of its pathway. Arrows are two-way because the pipeline did not curate directions.

1. D-Ribulose-5-phosphate 3-epimerase, EC 5.1.3.1
   D-xylulose 5-phosphate(2-) ⇌ D-ribulose 5-phosphate(2-)  (intracellular)
   Genes: STMDT12_C35380 or STMDT12_C42270 or MetaCyc_GH9O_4323_MONOMER
   KEGG R01529

2. ATP:D-ribulose 5-phosphotransferase, EC 2.7.1.16, 2.7.1.47
   H(+) + D-ribulose 5-phosphate(2-) + ADP ⇌ ATP + D-Ribulose  (intracellular)
   Genes: STMDT12_C01030
   KEGG R01526

3. 3-dehydro-L-gulonate-6-phosphate carboxy-lyase, EC 4.1.1.85
   H(+) + 3-dehydro-L-gulonate 6-phosphate ⇌ L-xylulose 5-phosphate(2-) + CO(2)  (intracellular)
   Genes: STMDT12_C37320 or STMDT12_C45150 or MetaCyc_GH9O_4555_MONOMER or MetaCyc_GH9O_5509_MONOMER
   KEGG R07125

4. L-ribulose-5-phosphate 3-epimerase, EC 5.-.-.-, 5.1.3.1, 5.1.3.22
   L-xylulose 5-phosphate(2-) ⇌ L-ribulose 5-phosphate(2-)  (intracellular)
   Genes: STMDT12_C37330 or STMDT12_C45160 or MetaCyc_GH9O_4556_MONOMER or MetaCyc_GH9O_5510_MONOMER
   KEGG R03244

5. ATP:L-ribulose 5-phosphotransferase, EC 2.7.1.16
   H(+) + ADP + L-ribulose 5-phosphate(2-) ⇌ L-Ribulose + ATP  (intracellular)
   Genes: STMDT12_C01030
   KEGG R02439

6. L-Arabinose aldose-ketose-isomerase, EC 5.3.1.4
   L-arabinopyranose ⇌ L-Ribulose  (intracellular)
   Genes: STMDT12_C01020
   KEGG R01761

7. L-ribulose-5-phosphate 4-epimerase, EC 5.1.3.4
   D-xylulose 5-phosphate(2-) ⇌ L-ribulose 5-phosphate(2-)  (intracellular)
   Genes: STMDT12_C01010 or STMDT12_C37340 or STMDT12_C45170 or MetaCyc_GH9O_127_MONOMER or MetaCyc_GH9O_4557_MONOMER or MetaCyc_GH9O_5511_MONOMER
   KEGG R05850

8. ATP:L-xylulose 5-phosphotransferase, EC 2.7.1.53
   H(+) + L-xylulose 5-phosphate(2-) + ADP ⇌ ATP + L-Xylulose  (intracellular)
   Genes: STMDT12_C37310
   KEGG R01901

9. ATP:L-xylulose 1-phosphotransferase, EC 2.7.1.5
   ATP + L-Xylulose ⇌ ADP + L-Xylulose 1-phosphate  (intracellular)
   Genes: STMDT12_C41930
   KEGG R01902

10. L-xylulose 1-phosphate glycolaldehyde-lyase (glycerone-phosphate-forming), EC 4.1.2.19
   H(+) + glycolaldehyde + glycerone phosphate ⇌ L-Xylulose 1-phosphate  (intracellular)
   Genes: STMDT12_C41910
   KEGG R01785

11. ATP:3-dehydro-L-gulonate 6-phosphotransferase, EC 2.7.1.53
   H(+) + 3-dehydro-L-gulonate 6-phosphate + ADP ⇌ ATP + 3-dehydro-L-gulonate  (intracellular)
   Genes: STMDT12_C37310 or MetaCyc_GH9O_4554_MONOMER
   KEGG R07127

12. 3-Dehydro-L-gulonate:NAD+ 2-oxidoreductase, EC 1.1.1.130
   H(+) + NADH(2-) + 2,3-diketogulonate ⇌ 3-dehydro-L-gulonate + NAD(+)  (intracellular)
   Genes: STMDT12_C37250 or MetaCyc_GH9O_4548_MONOMER
   KEGG R02637

13. 3-Dehydro-L-gulonate:NADP+ 2-oxidoreductase, EC 1.1.1.130
   H(+) + NADPH + 2,3-diketogulonate ⇌ NADP(+) + 3-dehydro-L-gulonate  (intracellular)
   Genes: STMDT12_C37250
   KEGG R02639

14. UDP-glucose:NAD+ 6-oxidoreductase, EC 1.1.1.22
   H2O + UDP-D-glucose(2-) + 2 NAD(+) ⇌ 3 H(+) + 2 NADH(2-) + UDP-alpha-D-glucuronate(3-)  (intracellular)
   Genes: STMDT12_C21020
   KEGG R00286

15. D-Mannonate:NAD+ 5-oxidoreductase, EC 1.1.1.57
   H(+) + NADH(2-) + D-fructuronate ⇌ D-mannonate + NAD(+)  (intracellular)
   Genes: STMDT12_C15230 or STMDT12_C31910
   KEGG R02454

16. D-mannonate hydro-lyase, EC 4.2.1.8
   H2O + 2-dehydro-3-deoxy-D-gluconate ⇌ D-mannonate  (intracellular)
   Genes: STMDT12_C31900 or MetaCyc_GH9O_3905_MONOMER
   KEGG R05606

17. 2-Dehydro-3-deoxy-D-gluconate:NAD+ 5-oxidoreductase, EC 1.1.1.125, 1.1.1.127
   H(+) + NADH(2-) + 3-deoxy-D-glycero-hexo-2,5-diulosonate ⇌ 2-dehydro-3-deoxy-D-gluconate + NAD(+)  (intracellular)
   Genes: STMDT12_C30670 or MetaCyc_GH9O_3746_MONOMER
   KEGG R01542

18. D-altronate hydro-lyase (2-dehydro-3-deoxy-D-gluconate-forming), EC 4.2.1.7
   H2O + 2-dehydro-3-deoxy-D-gluconate ⇌ D-altronate  (intracellular)
   Genes: STMDT12_C07120 or STMDT12_C07130 or MetaCyc_GH9O_4049_MONOMER
   KEGG R01540

19. ATP:D-xylulose 5-phosphotransferase, EC 2.7.1.17
   H(+) + D-xylulose 5-phosphate(2-) + ADP ⇌ ATP + D-Xylulose  (intracellular)
   Genes: STMDT12_C37170
   KEGG R01639

20. D-xylose aldose-ketose-isomerase, EC 5.3.1.5
   D-xylose ⇌ D-Xylulose  (intracellular)
   Genes: STMDT12_C37180
   KEGG R01432

21. UTP:alpha-D-glucose-1-phosphate uridylyltransferase, EC 2.7.7.9
   H(+) + diphosphate(3-) + UDP-D-glucose(2-) ⇌ H(+) + UTP (3-) + alpha-D-glucose 1-phosphate(2-)  (intracellular)
   Genes: STMDT12_C17740 or STMDT12_C21200 or MetaCyc_GH9O_930_MONOMER or MetaCyc_GH9O_1487_MONOMER
   KEGG R00289

22. D-glucuronate aldose-ketose-isomerase, EC 5.3.1.12
   D-glucopyranuronate ⇌ D-fructuronate  (intracellular)
   Genes: STMDT12_C31920
   KEGG R01482

23. D-Galacturonate aldose-ketose-isomerase, EC 5.3.1.12
   D-Tagaturonate ⇌ alpha-D-galacturonate  (intracellular)
   Genes: STMDT12_C31920
   KEGG R01983

24. Pectin pectylhydrolase, EC 3.1.1.11
   H2O + a pectin ⇌ methanol + Pectate  (intracellular)
   Genes: STMDT12_C08390
   KEGG R02362, R06250

25. 5-Dehydro-4-deoxy-D-glucuronate ketol-isomerase, EC 5.3.1.17
   5-dehydro-4-deoxy-D-glucuronate ⇌ 3-deoxy-D-glycero-hexo-2,5-diulosonate  (intracellular)
   Genes: STMDT12_C30680 or MetaCyc_GH9O_3747_MONOMER
   KEGG R04383